Cardiolipin Biosynthesis CL(15:0/18:2(9Z,11Z)/21:0/23:0) (SMP0221950, PW223643)

Organism: Homo sapiens
Category: Metabolite Pathway / Metabolic

Description:
Cardiolipin (CL) is an important component of the inner mitochondrial membrane where it constitutes about 20% of the total lipid composition. It is essential for the optimal function of numerous enzymes that are involved in mitochondrial energy metabolism (Wikipedia). Cardiolipin biosynthesis occurs mainly in the mitochondria, but there also exists an alternative synthesis route for CDP-diacylglycerol that takes place in the endoplasmic reticulum. This second route may supplement this pathway. All membrane-localized enzymes are coloured dark green in the image. First, dihydroxyacetone phosphate (or glycerone phosphate) from glycolysis is used by the cytosolic enzyme glycerol-3-phosphate dehydrogenase [NAD(+)] to synthesize sn-glycerol 3-phosphate. Second, the mitochondrial outer membrane enzyme glycerol-3-phosphate acyltransferase esterifies an acyl-group to the sn-1 position of sn-glycerol 3-phosphate to form 1-acyl-sn-glycerol 3-phosphate (lysophosphatidic acid or LPA). Third, the enzyme 1-acyl-sn-glycerol-3-phosphate acyltransferase converts LPA into phosphatidic acid (PA or 1,2-diacyl-sn-glycerol 3-phosphate) by esterifying an acyl-group to the sn-2 position of the glycerol backbone. PA is then transferred to the inner mitochondrial membrane to continue cardiolipin synthesis. Fourth, magnesium-dependent phosphatidate cytidylyltransferase catalyzes the conversion of PA into CDP-diacylglycerol. Fifth, CDP-diacylglycerol--glycerol-3-phosphate 3-phosphatidyltransferase synthesizes phosphatidylglycerophosphate (PGP). Sixth, phosphatidylglycerophosphatase and protein-tyrosine phosphatase dephosphorylates PGP to form phosphatidylglycerol (PG). Last, cardiolipin synthase catalyzes the synthesis of cardiolipin by transferring a phosphatidyl group from a second CDP-diacylglycerol to PG. It requires a divalent metal cation cofactor.

Reactions among these elements:
1. Dihydroxyacetone phosphate + NADH => Glycerol 3-phosphate + NAD; catalyst: Glycerol-3-phosphate dehydrogenase [NAD(+)], cytoplasmic (GPD1)
2. CDP-DG(15:0/15:0) + Glycerol 3-phosphate => PGP(15:0/15:0) + Cytidine monophosphate; catalyst: CDP-diacylglycerol--glycerol-3-phosphate 3-phosphatidyltransferase, mitochondrial

Proteins:
Glycerol-3-phosphate dehydrogenase [NAD(+)], cytoplasmic (GPD1, P21695); 1-Acyl-sn-glycerol-3-phosphate acyltransferase epsilon (AGPAT5, Q9NUQ2); Phosphatidate cytidylyltransferase 2 (CDS2, O95674); CDP-diacylglycerol--glycerol-3-phosphate 3-phosphatidyltransferase, mitochondrial (PGS1, Q32NB8); Phosphatidylglycerophosphatase and protein-tyrosine phosphatase 1 (PTPMT1, Q8WUK0); Cardiolipin synthase (CRLS1, Q9UJA2); Glycerol-3-phosphate acyltransferase

Genes in the diagram:
GPAM

Metabolites:
CDP-DG(15:0/15:0); Coenzyme A; Cytidine monophosphate; Cytidine triphosphate; Dihydroxyacetone phosphate; Glycerol 3-phosphate; Hydrogen Ion; LysoPA(15:0/0:0); NAD; NADH; Oleoyl-CoA; PA(15:0/15:0); PG(16:0/16:0); PGP(15:0/15:0); Phosphate; Pyrophosphate; Tetradecanoyl-CoA ; Water

References:
PMID 16678169, PMID 21173190, PMID 22409430, PMID 18238778, PMID 16460752, PMID 24549054, PMID 7772607, PMID 14702039, PMID 17974005